Vitamin B6 metabolism in an organism or community that the file does not name
Subsystem of HOT1A3_3OrMore_gapfill_model_SEED_model (wosnat/HOT1A3-model), a genome-scale metabolic model of an organism or community that the file does not name. It holds 11 reactions and 8 genes.
The model file names no subsystems; reactions are grouped by the subsystem or pathway that their identifiers have in BiGG, VMH, KEGG or MetaCyc, so a group may be only a fragment of its pathway.

1. D-erythrose 4-phosphate:NAD+ oxidoreductase, EC 1.2.1.72
   H2O + NAD + D-Erythrose4-phosphate → NADH + 2 H+ + 4-Phosphoerythronate  (cytosol_0)
   Genes: ACZ81_RS03940

2. 4-phospho-D-erythronate:NAD+ 2-oxidoreductase, EC 1.1.1.290
   NAD + 4-Phosphoerythronate ⇌ NADH + H+ + 2-Oxo-3-hydroxy-4-phosphobutanoate  (cytosol_0)
   Genes: ACZ81_RS12310

3. O-Phospho-4-hydroxy-L-threonine:2-oxoglutarate aminotransferase, EC 2.6.1.52
   2-Oxoglutarate + 4-(Phosphonooxy)-threonine ⇌ L-Glutamate + 2-Oxo-3-hydroxy-4-phosphobutanoate  (cytosol_0)
   Genes: ACZ81_RS10685

4. Pyridoxamine-5'-phosphate:oxygen oxidoreductase (deaminating), EC 1.4.3.5
   H2O + O2 + Pyridoxamine phosphate → NH3 + Pyridoxal phosphate + H2O2  (cytosol_0)
   Genes: ACZ81_RS08605 or ACZ81_RS13095

5. NAD-dependent threonine 4-phosphate dehydrogenase, EC 1.1.1.262
   NAD + 4-(Phosphonooxy)-threonine ⇌ NADH + H+ + 2-Amino-3-oxo-4-phosphonooxybutyrate  (cytosol_0)
   Genes: ACZ81_RS03495

6. rxn05116
   H+ + 2-Amino-3-oxo-4-phosphonooxybutyrate → CO2 + 3-Amino-2-oxopropyl phosphate  (cytosol_0)
   Genes: ACZ81_RS03495

7. pyridoxine 5'-phosphate synthase, EC 2.6.99.2
   1-deoxy-D-xylulose5-phosphate + 3-Amino-2-oxopropyl phosphate → 2 H2O + Phosphate + H+ + Pyridoxine phosphate  (cytosol_0)
   Genes: ACZ81_RS03545

8. Pyridoxine 5-phosphate:oxygen oxidoreductase (deaminating), EC 1.4.3.5
   O2 + Pyridoxine phosphate → Pyridoxal phosphate + H2O2  (cytosol_0)
   Genes: ACZ81_RS08605 or ACZ81_RS13095

9. Pyridoxamine:oxygen oxidoreductase (deaminating), EC 1.4.3.5
   H2O + O2 + PM → NH3 + H2O2 + Pyridoxal  (cytosol_0)
   Genes: ACZ81_RS13095

10. O-Phospho-4-hydroxy-L-threonine phospho-lyase (adding water), EC 4.2.3.1
   H2O + 4-(Phosphonooxy)-threonine → Phosphate + 4-Hydroxy-L-threonine  (cytosol_0)
   Genes: ACZ81_RS15055

11. Pyridoxine:oxygen oxidoreductase (deaminating), EC 1.1.3.12, 1.4.3.5
   O2 + Pyridoxol → H2O2 + Pyridoxal  (cytosol_0)
   Genes: ACZ81_RS08605 or ACZ81_RS13095